Glycolysis / Gluconeogenesis - Cyanobacterium endosymbiont of Epithemia clementina
KEGG pathway ceec00010
Organism: Cyanobacterium endosymbiont of Epithemia clementina (Prokaryotes > Bacteria > Cyanobacteriota > unclassified Cyanobacteria)
The steps and any description are KEGG's general ones. This genome's genes are matched to them by orthology.
Class: Metabolism > Carbohydrate metabolism

Glycolysis is the process of converting glucose into pyruvate and generating small amounts of ATP (energy) and NADH (reducing power). It is a central pathway that produces important precursor metabolites: six-carbon compounds of glucose-6P and fructose-6P and three-carbon compounds of glycerone-P, glyceraldehyde-3P, glycerate-3P, phosphoenolpyruvate, and pyruvate. Acetyl-CoA, another important precursor metabolite, is produced by oxidative decarboxylation of pyruvate. When the enzyme genes of this pathway are examined in completely sequenced genomes, the reaction steps of three-carbon compounds from glycerone-P to pyruvate form a conserved core module, which is found in almost all organisms and which sometimes contains operon structures in bacterial genomes. Gluconeogenesis is a synthesis pathway of glucose from noncarbohydrate precursors. It is essentially a reversal of glycolysis with minor variations of alternative paths.

Glycolysis, core module involving three-carbon compounds (module M00002, complete in this genome)
Step 1: Glycerone phosphate <=> D-Glyceraldehyde 3-phosphate. D-Glyceraldehyde 3-phosphate <=> Glycerone phosphate (R01015, EC 5.3.1.1). Catalysed by triosephosphate isomerase (TIM): tpiA (P3F56_07745).
Step 2: D-Glyceraldehyde 3-phosphate <=> 3-Phospho-D-glyceroyl phosphate. D-Glyceraldehyde 3-phosphate + Orthophosphate + NAD+ <=> 3-Phospho-D-glyceroyl phosphate + NADH + H+ (R01061, EC 1.2.1.12, 1.2.1.59). Catalysed by glyceraldehyde 3-phosphate dehydrogenase (phosphorylating): gap (P3F56_10170); glyceraldehyde-3-phosphate dehydrogenase (NAD(P)+) (phosphorylating): P3F56_08535. Alternatively: D-Glyceraldehyde 3-phosphate + Orthophosphate + NADP+ <=> 3-Phospho-D-glyceroyl phosphate + NADPH + H+ (R01063, EC 1.2.1.59). Catalysed by glyceraldehyde-3-phosphate dehydrogenase (NAD(P)+) (phosphorylating): P3F56_08535.
Step 3: 3-Phospho-D-glyceroyl phosphate <=> 3-Phospho-D-glycerate. ATP + 3-Phospho-D-glycerate <=> ADP + 3-Phospho-D-glyceroyl phosphate (R01512, EC 2.7.2.3). Catalysed by phosphoglycerate kinase: P3F56_02930.
Step 4: 3-Phospho-D-glycerate <=> 2-Phospho-D-glycerate. 2-Phospho-D-glycerate <=> 3-Phospho-D-glycerate (R01518, EC 5.4.2.12). Catalysed by 2,3-bisphosphoglycerate-independent phosphoglycerate mutase: gpmI (P3F56_08135).
Step 5: 2-Phospho-D-glycerate <=> Phosphoenolpyruvate. 2-Phospho-D-glycerate <=> Phosphoenolpyruvate + H2O (R00658, EC 4.2.1.11). Catalysed by enolase 1/2/3: eno (P3F56_06080).
Step 6: Phosphoenolpyruvate => Pyruvate. ATP + Pyruvate <=> ADP + Phosphoenolpyruvate (R00200, EC 2.7.1.40). Catalysed by pyruvate kinase: pyk (P3F56_09075).

Pyruvate oxidation, pyruvate => acetyl-CoA (module M00307, complete in this genome)
Step 1: Pyruvate + Thiamin diphosphate => 2-(alpha-Hydroxyethyl)thiamine diphosphate. Pyruvate + Thiamin diphosphate <=> 2-(alpha-Hydroxyethyl)thiamine diphosphate + CO2 (R00014, EC 1.2.4.1). Catalysed by pyruvate dehydrogenase E1 component subunit alpha: pdhA (P3F56_02320); pyruvate dehydrogenase E1 component subunit beta: P3F56_08975.
Step 2: 2-(alpha-Hydroxyethyl)thiamine diphosphate + Enzyme N6-(lipoyl)lysine <=> [Dihydrolipoyllysine-residue acetyltransferase] S-acetyldihydrolipoyllysine + Thiamin diphosphate (R03270, EC 1.2.4.1). Catalysed by pyruvate dehydrogenase E1 component subunit alpha: pdhA; pyruvate dehydrogenase E1 component subunit beta: P3F56_08975.
Step 3: [Dihydrolipoyllysine-residue acetyltransferase] S-acetyldihydrolipoyllysine <=> Acetyl-CoA + Enzyme N6-(dihydrolipoyl)lysine. Acetyl-CoA + Enzyme N6-(dihydrolipoyl)lysine <=> CoA + [Dihydrolipoyllysine-residue acetyltransferase] S-acetyldihydrolipoyllysine (R02569, EC 2.3.1.12). Catalysed by pyruvate dehydrogenase E2 component (dihydrolipoyllysine-residue acetyltransferase): P3F56_02225.
Alternative to steps 1-3: Pyruvate => Acetyl-CoA. Pyruvate + CoA + NAD+ <=> Acetyl-CoA + CO2 + NADH + H+ (R00209, EC 1.2.1.104). Catalysed by pyruvate dehydrogenase E1 component subunit alpha: pdhA; pyruvate dehydrogenase E1 component subunit beta: P3F56_08975; dihydrolipoyl dehydrogenase: lpdA (P3F56_01950); pyruvate dehydrogenase E2 component (dihydrolipoyllysine-residue acetyltransferase): P3F56_02225.
Step 4: Enzyme N6-(dihydrolipoyl)lysine <=> Enzyme N6-(lipoyl)lysine. Enzyme N6-(dihydrolipoyl)lysine + NAD+ <=> Enzyme N6-(lipoyl)lysine + NADH + H+ (R07618, EC 1.8.1.4). Catalysed by dihydrolipoyl dehydrogenase: lpdA.

Glycolysis (Embden-Meyerhof pathway), glucose => pyruvate (module M00001, partly present)
Step 1: alpha-D-Glucose => alpha-D-Glucose 6-phosphate. ATP + alpha-D-Glucose <=> ADP + alpha-D-Glucose 6-phosphate (R01786, EC 2.7.1.2). Catalysed by glucokinase: P3F56_09775; glucokinase: P3F56_08470.
Step 2: alpha-D-Glucose 6-phosphate <=> D-Fructose 6-phosphate (R13199, EC 5.3.1.9). Catalysed by glucose-6-phosphate isomerase: P3F56_04905.
Step 3: D-Fructose 6-phosphate => D-Fructose 1,6-bisphosphate. Reaction R00756 or R05805. No gene is listed for this step.
Step 4: D-Fructose 1,6-bisphosphate <=> Glycerone phosphate + D-Glyceraldehyde 3-phosphate (R01068, EC 4.1.2.13). Catalysed by fructose-bisphosphate aldolase, class II: fba (P3F56_09285).
Step 5: Glycerone phosphate <=> D-Glyceraldehyde 3-phosphate. Reaction R01015 (tpiA), as in step 1 of module M00002.
Step 6: D-Glyceraldehyde 3-phosphate <=> 3-Phospho-D-glyceroyl phosphate. Reaction R01061 (gap, P3F56_08535), as in step 2 of module M00002. Alternatively: Reaction R01063 (P3F56_08535), as in step 2 of module M00002.
Step 7: 3-Phospho-D-glyceroyl phosphate <=> 3-Phospho-D-glycerate. Reaction R01512 (P3F56_02930), as in step 3 of module M00002.
Step 8: 3-Phospho-D-glycerate <=> 2-Phospho-D-glycerate. Reaction R01518 (gpmI), as in step 4 of module M00002.
Step 9: 2-Phospho-D-glycerate <=> Phosphoenolpyruvate. Reaction R00658 (eno), as in step 5 of module M00002.
Step 10: Phosphoenolpyruvate => Pyruvate. Reaction R00200 (pyk), as in step 6 of module M00002.

Further reactions
D-Fructose 1,6-bisphosphate => D-Fructose 6-phosphate. D-Fructose 1,6-bisphosphate + H2O <=> D-Fructose 6-phosphate + Orthophosphate (R00762, EC 3.1.3.11). Catalysed by fructose-1,6-bisphosphatase I: fbp (P3F56_09125).
beta-D-Glucose => beta-D-Glucose 6-phosphate. ATP + beta-D-Glucose <=> ADP + beta-D-Glucose 6-phosphate (R01600, EC 2.7.1.2). Catalysed by glucokinase: P3F56_09775; glucokinase: P3F56_08470.
alpha-D-Glucose 6-phosphate <=> beta-D-Glucose 6-phosphate (R02739, EC 5.3.1.9). Catalysed by glucose-6-phosphate isomerase: P3F56_04905.
alpha-D-Glucose 6-phosphate <=> beta-D-Fructose 6-phosphate (R02740, EC 5.3.1.9). Catalysed by glucose-6-phosphate isomerase: P3F56_04905.
D-Glyceraldehyde 3-phosphate => 3-Phospho-D-glycerate. D-Glyceraldehyde 3-phosphate + NADP+ + H2O <=> 3-Phospho-D-glycerate + NADPH + H+ (R01058, EC 1.2.1.9). Catalysed by glyceraldehyde-3-phosphate dehydrogenase (NADP+): P3F56_00605.
Pyruvate <=> Phosphoenolpyruvate. ATP + Pyruvate + H2O <=> AMP + Phosphoenolpyruvate + Orthophosphate (R00199, EC 2.7.9.2). Catalysed by pyruvate, water dikinase: P3F56_10175.
Ethanol <=> Acetaldehyde. Ethanol + NAD+ <=> Acetaldehyde + NADH + H+ (R00754, EC 1.1.1.1). Catalysed by S-(hydroxymethyl)glutathione dehydrogenase / alcohol dehydrogenase: P3F56_00985.
D-Glucose 1-phosphate <=> alpha-D-Glucose 6-phosphate (R00959, EC 5.4.2.2). Catalysed by phosphoglucomutase: P3F56_00010.

Compounds on the reference map, across all species
Pyruvate; Acetyl-CoA; D-Glucose; Acetate; Oxaloacetate; Thiamin diphosphate; Phosphoenolpyruvate; Acetaldehyde; D-Fructose 6-phosphate; D-Glucose 1-phosphate; Glycerone phosphate; D-Glyceraldehyde 3-phosphate; (S)-Lactate; 3-Phospho-D-glycerate; beta-D-Glucose; 3-Phospho-D-glyceroyl phosphate; alpha-D-Glucose; D-Fructose 1,6-bisphosphate; Ethanol; 2-Phospho-D-glycerate; alpha-D-Glucose 6-phosphate; 2,3-Bisphospho-D-glycerate; beta-D-Glucose 6-phosphate; Salicin; 2-(alpha-Hydroxyethyl)thiamine diphosphate; Arbutin; Arbutin 6-phosphate; Salicin 6-phosphate; Enzyme N6-(lipoyl)lysine; Enzyme N6-(dihydrolipoyl)lysine; [Dihydrolipoyllysine-residue acetyltransferase] S-acetyldihydrolipoyllysine

Modules complete in this genome
Glycolysis, core module involving three-carbon compounds (M00002)
Pyruvate oxidation, pyruvate => acetyl-CoA (M00307)

Related pathways
Citrate cycle (TCA cycle); Pentose phosphate pathway; Starch and sucrose metabolism; Pyruvate metabolism; Propanoate metabolism; Carbon fixation by Calvin cycle
